Path2Models BMID000000142783: Ether lipid metabolism
Organism: Listeria monocytogenes SLCC2755
2 reactions and 1 gene.
The model assigns no subsystems; reactions are grouped by the KEGG pathway of their KEGG reaction, so a group may be only a fragment of its pathway. Arrows are two-way because the pipeline did not curate directions.

1. Plasmenylethanolamine ethanolamine phosphohydrolase, EC 3.1.4.3
   H(+) + phosphoethanolamine + 1-O-(alk-1-enyl)-2-O-acylglycerol <=> 1-(alk-1-enyl)-2-acyl-sn-glycero-3-phosphoethanolamine + H2O  (intracellular)
   Genes: LMOSLCC2755_0204

2. R07384, EC 2.7.8.1
   H(+) + 1-(alk-1-enyl)-2-acyl-sn-glycero-3-phosphoethanolamine + CMP <=> 1-O-(alk-1-enyl)-2-O-acylglycerol + CDP-ethanolamine(1-)  (intracellular)
   Genes: LMOSLCC2755_0204